One subsystem of Ec_iAF1260 (SophiaSantos/biomass_pertubation), a genome-scale metabolic model of Escherichia coli str. K-12 substr. MG1655: 307 reactions and 232 genes (part 1 of 2).

- ATP [cytosol] + H2O [cytosol] + Putrescine [periplasm] → ADP [cytosol] + H [cytosol] + Phosphate [cytosol] + Putrescine [cytosol]. putrescine transport via ABC system periplasm, encoded by ((((ydcS [b1440] and ydcT [b1441]) and ydcU [b1442]) and ydcV [b1443]) or (((potF [b0854] and potG [b0855]) and potH [b0856]) and potI [b0857])) or (((potA [b1126] and potB [b1125]) and potC [b1124]) and potD [b1123]).
- Ornithine [cytosol] + Putrescine [periplasm] ⇌ Ornithine [periplasm] + Putrescine [cytosol]. putrescineornithine antiporter periplasm, encoded by potE [b0692].
- L Arginine [periplasm] + Ornithine [cytosol] ⇌ L Arginine [cytosol] + Ornithine [periplasm]. arginineornithine antiporter periplasm, encoded by ydgI [b1605].
- Agmatine [cytosol] + L Arginine [periplasm] ⇌ L Arginine [cytosol] + Agmatine [periplasm]. Arginineagmatine antiport periplasm, encoded by adiC [b4115].
- L Arginine [cytosol] + H [periplasm] → L Arginine [periplasm] + H [cytosol]. L arginine transport out via proton antiport cytoplasm to periplasm, encoded by argO [b2923].
- L Arginine [periplasm] + ATP [cytosol] + H2O [cytosol] → ADP [cytosol] + H [cytosol] + L Arginine [cytosol] + Phosphate [cytosol]. L arginine transport via ABC system periplasm, encoded by (((argT [b2310] and hisM [b2307]) and hisP [b2306]) and hisQ [b2308]) or ((((artI [b0863] and artJ [b0860]) and artM [b0861]) and artP [b0864]) and artQ [b0862]).
- ATP [cytosol] + H2O [cytosol] + Ornithine [periplasm] → ADP [cytosol] + H [cytosol] + Phosphate [cytosol] + Ornithine [cytosol]. ornithine transport via ABC system periplasm, encoded by ((argT [b2310] and hisM [b2307]) and hisP [b2306]) and hisQ [b2308].
- 1 2 Diacyl sn glycerol ditetradec 7 enoyl n C141 [periplasm] → 1 2 Diacyl sn glycerol ditetradec 7 enoyl n C141 [cytosol]. 1 2 diacylglycerol transport via flipping periplasm to cytoplasm n C141, no gene assigned.
- L Ascorbate [periplasm] + Phosphoenolpyruvate [cytosol] → L ascorbate 6 phosphate [cytosol] + Pyruvate [cytosol]. L ascorbate transport via PEPPyr PTS periplasm, encoded by (((ptsH [b2415] and ptsI [b2416]) and ulaC [b4195]) and ulaB [b4194]) and ulaA [b4193].
- Pyruvate [periplasm] + H [periplasm] ⇌ H [cytosol] + Pyruvate [cytosol]. pyruvate reversible transport via proton symport periplasm, no gene assigned.
- L Galactonate [periplasm] + H [periplasm] → H [cytosol] + L Galactonate [cytosol]. L galactonate transport via proton symport periplasm, encoded by lgoT [b4356].
- ATP [cytosol] + KDO 2 lipid IV A [cytosol] + H2O [cytosol] → ADP [cytosol] + H [cytosol] + KDO 2 lipid IV A [periplasm] + Phosphate [cytosol]. KDO 2 lipid IV A transport via ABC system periplasm, encoded by msbA [b0914].
- H [periplasm] + Glycolate [periplasm] ⇌ H [cytosol] + Glycolate [cytosol]. glycolate transport via proton symport reversible periplasm, encoded by lldP [b3603] or glcA [b2975].
- ATP [cytosol] + methanesulfonate [periplasm] + H2O [cytosol] → ADP [cytosol] + H [cytosol] + Phosphate [cytosol] + methanesulfonate [cytosol]. methanesulfonate transport via ABC system periplasm, encoded by (ssuA [b0936] and ssuB [b0933]) and ssuC [b0934].
- D Glucuronate [periplasm] + H [periplasm] ⇌ H [cytosol] + D Glucuronate [cytosol]. D glucuronate transport via proton symport reversible periplasm, encoded by kdgT [b3909] or exuT [b3093].
- Sodium [periplasm] + myo Inositol [periplasm] → Sodium [cytosol] + myo Inositol [cytosol]. Namyo inositol symporter periplasm, encoded by yidK [b3679].
- D Galactarate [periplasm] + H [periplasm] ⇌ D Galactarate [cytosol] + H [cytosol]. D galactarte transport via proton symport reversible periplasm, encoded by garP [b3127] or gudP [b2789].
- ATP [cytosol] + sn Glycero 3 phosphoethanolamine [periplasm] + H2O [cytosol] → ADP [cytosol] + H [cytosol] + Phosphate [cytosol] + sn Glycero 3 phosphoethanolamine [cytosol]. sn glycerol 3 phosphoethanolamine transport via ABC system periplasm, encoded by ((ugpA [b3452] and ugpB [b3453]) and ugpC [b3450]) and ugpE [b3451].
- ATP [cytosol] + 1 4 alpha D glucan [periplasm] + H2O [cytosol] → ADP [cytosol] + H [cytosol] + Phosphate [cytosol] + 1 4 alpha D glucan [cytosol]. 1 4 alpha D glucan transport via ABC system periplasm, encoded by ((malE [b4034] and malF [b4033]) and malG [b4032]) and malK [b4035].
- Acetoacetate [periplasm] + H [periplasm] ⇌ H [cytosol] + Acetoacetate [cytosol]. acetoacetate transport via proton symport periplasm, encoded by atoE [b2223].
- L Alanine [periplasm] + H [periplasm] → L Alanine [cytosol] + H [cytosol]. L alanine transport in via proton symport periplasm, encoded by cycA [b4208].
- ATP [cytosol] + H2O [cytosol] + Glycine betaine [periplasm] → ADP [cytosol] + H [cytosol] + Phosphate [cytosol] + Glycine betaine [cytosol]. Glycine betaine transport via ABC system periplasm, encoded by ((yehW [b2128] and yehX [b2129]) and yehY [b2130]) and osmF [b2131].
- Adenine [periplasm] + H [periplasm] ⇌ H [cytosol] + Adenine [cytosol]. adenine transport via proton symport reversible periplasm, encoded by xanP [b3654].
- ATP [cytosol] + D Cysteine [periplasm] + H2O [cytosol] → D Cysteine [cytosol] + ADP [cytosol] + H [cytosol] + Phosphate [cytosol]. D cysteine uptake via ABC system periplasm, no gene assigned.
- Phenylpropanoate [periplasm] + H [periplasm] ⇌ H [cytosol] + Phenylpropanoate [cytosol]. 3 phenylpropionate transport via proton symport reversible periplasm, encoded by hcaT [b2536].
- H [periplasm] + Putrescine [periplasm] → H [cytosol] + Putrescine [cytosol]. putrescine transport in via proton symport, encoded by puuP [b1296] or potE [b0692].
- ATP [cytosol] + L Methionine Sulfoxide [periplasm] + H2O [cytosol] → ADP [cytosol] + H [cytosol] + Phosphate [cytosol] + L Methionine Sulfoxide [cytosol]. L methionine S oxide transport via ABC system periplasm, no gene assigned.
- Fumarate [periplasm] + 2 H [periplasm] → 2 H [cytosol] + Fumarate [cytosol]. Fumarate transport via proton symport 2 H periplasm, encoded by dctA [b3528].
- Fumarate [periplasm] + Succinate [cytosol] ⇌ Succinate [periplasm] + Fumarate [cytosol]. succinatefumarate antiporter periplasm, encoded by (dcuB [b4123] or dcuC [b0621]) or dcuA [b4138].
- L tartrate [periplasm] + Succinate [cytosol] ⇌ Succinate [periplasm] + L tartrate [cytosol]. Tartratesuccinate antiporter periplasm, encoded by ttdT [b3063].
- Succinate [periplasm] + 3 H [periplasm] → 3 H [cytosol] + Succinate [cytosol]. Succintate transport via proton symport 3 H periplasm, encoded by dcuB [b4123] or dcuA [b4138].
- H [periplasm] + Succinate [cytosol] → Succinate [periplasm] + H [cytosol]. succinate transport out via proton antiport periplasm, no gene assigned.
- Succinate [periplasm] + 2 H [periplasm] → 2 H [cytosol] + Succinate [cytosol]. succinate transport via proton symport 2 H periplasm, encoded by dctA [b3528].
- Citrate [periplasm] + Succinate [cytosol] → Succinate [periplasm] + Citrate [cytosol]. Citrate transport via succinate antiport periplasm, encoded by citT [b0612].
- ATP [cytosol] + D Alanyl D alanine [periplasm] + H2O [cytosol] → ADP [cytosol] + H [cytosol] + D Alanyl D alanine [cytosol] + Phosphate [cytosol]. D alanyl D alanine DalaDala transport via ABC system periplasm, encoded by ((((ddpA [b1487] and ddpB [b1486]) and ddpC [b1485]) and ddpD [b1484]) and ddpF [b1483]) or ((((dppA [b3544] and dppB [b3543]) and dppC [b3542]) and dppD [b3541]) and dppF [b3540]).
- 2 Acyl sn glycero 3 phosphoglycerol n C160 [periplasm] → 2 Acyl sn glycero 3 phosphoglycerol n C160 [cytosol]. 2 Acyl sn glycero 3 phosphoglycerol n C160 transporter via facilitated diffusion periplasm, encoded by lplT [b2835].
- Glycerol [cytosol] ⇌ Glycerol [periplasm]. glycerol transport via channel periplasm, encoded by glpF [b3927] (can also be spontaneous).
- H [periplasm] + L Lactate [periplasm] ⇌ H [cytosol] + L Lactate [cytosol]. L lactate reversible transport via proton symport periplasm, encoded by lldP [b3603] or glcA [b2975].
- Xanthine [periplasm] + H [periplasm] → H [cytosol] + Xanthine [cytosol]. xanthine transport in via proton symport periplasm, encoded by xanP [b3654].
- Xanthine [periplasm] ⇌ Xanthine [cytosol]. xanthine reversible transport periplasm, no gene assigned.
- 2 Phosphate [cytosol] + D Mannose 6 phosphate [periplasm] → 2 Phosphate [periplasm] + D Mannose 6 phosphate [cytosol]. Mannose 6 phosphate transport via phosphate antiport periplasm, encoded by uhpT [b3666].
- periplasmic disulfide isomerasethiol disulphide oxidase oxidized [periplasm] + fused thioldisulfide interchange protein reduced [cytosol] → fused thioldisulfide interchange protein oxidized [cytosol] + periplasmic disulfide isomerasethiol disulphide oxidase reduced [periplasm]. thioldisulfide reductase DsbG, encoded by dsbD [b4136] and dsbG [b0604].
- fused thioldisulfide interchange protein reduced [cytosol] + protein disulfide isomerase II oxidized [periplasm] → protein disulfide isomerase II reduced [periplasm] + fused thioldisulfide interchange protein oxidized [cytosol]. thioldisulfide reductase DsbC, encoded by dsbC [b2893] and dsbD [b4136].
- D Glucose [periplasm] + H [periplasm] → H [cytosol] + D Glucose [cytosol]. D glucose transport in via proton symport periplasm, encoded by galP [b2943].
- L Tryptophan [periplasm] + H [periplasm] ⇌ H [cytosol] + L Tryptophan [cytosol]. L tryptophan reversible transport via proton symport periplasm, encoded by (aroP [b0112] or mtr [b3161]) or tnaB [b3709].
- ATP [cytosol] + D Allose [periplasm] + H2O [cytosol] → ADP [cytosol] + H [cytosol] + D Allose [cytosol] + Phosphate [cytosol]. D allose transport via ABC system periplasm, encoded by (alsA [b4087] and alsB [b4088]) and alsC [b4086].
- Acetate [periplasm] + H [periplasm] ⇌ H [cytosol] + Acetate [cytosol]. acetate reversible transport via proton symport periplasm, no gene assigned.
- Glycine [periplasm] + H [periplasm] → Glycine [cytosol] + H [cytosol]. glycine transport in via proton symport periplasm, encoded by cycA [b4208] or yeaV [b1801].
- H2O [cytosol] + NMN [periplasm] → H [cytosol] + Nicotinamide [cytosol] + alpha D Ribose 5 phosphate [cytosol]. NMN transport via NMN glycohydrolase periplasm, no gene assigned.
- L Fucose [periplasm] + H [periplasm] ⇌ L Fucose [cytosol] + H [cytosol]. L fucose transport via proton symport periplasm, encoded by fucP [b2801].
- Galactitol [periplasm] + Phosphoenolpyruvate [cytosol] → Galactitol 1 phosphate [cytosol] + Pyruvate [cytosol]. Galactitol transport via PEPPyr PTS periplasm, encoded by (((gatA [b2094] and gatB [b2093]) and gatC [b2092]) and ptsH [b2415]) and ptsI [b2416].
- 2 Phosphate [cytosol] + D Fructose 6 phosphate [periplasm] → 2 Phosphate [periplasm] + D Fructose 6 phosphate [cytosol]. Fructose 6 phosphate transport via phosphate antiport periplasm, encoded by uhpT [b3666].
- 2 Acyl sn glycero 3 phosphoethanolamine n C120 [periplasm] → 2 Acyl sn glycero 3 phosphoethanolamine n C120 [cytosol]. 2 Acyl sn glycero 3 phosphoethanolamine n C120 transporter via facilitated diffusion periplasm, encoded by lplT [b2835].
- 2 H [periplasm] + L Malate [periplasm] → 2 H [cytosol] + L Malate [cytosol]. Malate transport via proton symport 2 H periplasm, encoded by dctA [b3528].
- D Glyceraldehyde [periplasm] ⇌ D Glyceraldehyde [cytosol]. Glyceraldehyde facilitated diffusion periplasm, encoded by glpF [b3927].
- Nicotinate [periplasm] → Nicotinate [cytosol]. Nicotinic acid uptake periplasm, no gene assigned.
- S Propane 1 2 diol [periplasm] ⇌ S Propane 1 2 diol [cytosol]. S Propane 1 2 diol facilitated transport periplasm, no gene assigned.
- ATP [cytosol] + sn Glycero 3 phospho 1 inositol [periplasm] + H2O [cytosol] → ADP [cytosol] + H [cytosol] + sn Glycero 3 phospho 1 inositol [cytosol] + Phosphate [cytosol]. sn glycerol 3 phosphoethanolamine transport via ABC system periplasm, encoded by ((ugpA [b3452] and ugpB [b3453]) and ugpC [b3450]) and ugpE [b3451].
- crotonobetaine [periplasm] + H [periplasm] ⇌ H [cytosol] + crotonobetaine [cytosol]. cronobetaine outward transport H antiport, encoded by proP [b4111].
- 1 2 Diacyl sn glycerol dioctadecanoyl n C180 [periplasm] → 1 2 Diacyl sn glycerol dioctadecanoyl n C180 [cytosol]. 1 2 diacylglycerol transport via flipping periplasm to cytoplasm n C180, no gene assigned.
- ATP [cytosol] + butanesulfonate [periplasm] + H2O [cytosol] → ADP [cytosol] + H [cytosol] + Phosphate [cytosol] + butanesulfonate [cytosol]. butanesulfonate transport via ABC system periplasm, encoded by ((ssuA [b0936] and ssuB [b0933]) and ssuC [b0934]) or ((tauA [b0365] and tauB [b0366]) and tauC [b0367]).
- Deoxyinosine [periplasm] + H [periplasm] → H [cytosol] + Deoxyinosine [cytosol]. deoxyinosine transport in via proton symport periplasm, encoded by nupG [b2964].
- Phosphoenolpyruvate [cytosol] + D Fructose [periplasm] → D Fructose 6 phosphate [cytosol] + Pyruvate [cytosol]. Fructose transport via PEPPyr PTS f6p generating periplasm, encoded by (((manX [b1817] and manY [b1818]) and manZ [b1819]) and ptsH [b2415]) and ptsI [b2416].
- 2 H [periplasm] + Orotate [periplasm] → 2 H [cytosol] + Orotate [cytosol]. Orotate transport via proton symport 2 H periplasm, encoded by dctA [b3528].
- Hexanoate n C60 [periplasm] + H [periplasm] ⇌ H [cytosol] + Hexanoate n C60 [cytosol]. hexanoate transport via proton symport reversible periplasm, encoded by atoE [b2223].
- Sodium [periplasm] + Propionate n C30 [periplasm] → Sodium [cytosol] + Propionate n C30 [cytosol]. NaPropionate symporter periplasm, encoded by putP [b1015].
- Shikimate [periplasm] + H [periplasm] → H [cytosol] + Shikimate [cytosol]. shikimate transport in via proton symport periplasm, encoded by shiA [b1981].
- ATP [cytosol] + L Methionine [periplasm] + H2O [cytosol] → ADP [cytosol] + H [cytosol] + L Methionine [cytosol] + Phosphate [cytosol]. L methionine transport via ABC system periplasm, encoded by (metI [b0198] and metN [b0199]) and metQ [b0197].
- Urea [periplasm] ⇌ Urea [cytosol]. Urea transport via facilitate diffusion periplasm, encoded by glpF [b3927].
- ATP [cytosol] + phosphatidylethanolamine dihexadecanoyl n C160 [cytosol] + H2O [cytosol] → ADP [cytosol] + H [cytosol] + Phosphate [cytosol] + phosphatidylethanolamine dihexadecanoyl n C160 [periplasm]. phosphatidylethanolamine transport via ABC system n C160 periplasm, encoded by msbA [b0914].
- ATP [cytosol] + H2O [cytosol] + Glycerol 3 phosphate [periplasm] → ADP [cytosol] + H [cytosol] + Glycerol 3 phosphate [cytosol] + Phosphate [cytosol]. sn Glycerol 3 phosphate transport via ABC system periplasm, encoded by ((ugpA [b3452] and ugpB [b3453]) and ugpC [b3450]) and ugpE [b3451].
- 2 Acyl sn glycero 3 phosphoethanolamine n C141 [periplasm] → 2 Acyl sn glycero 3 phosphoethanolamine n C141 [cytosol]. 2 Acyl sn glycero 3 phosphoethanolamine n C141 transporter via facilitated diffusion periplasm, encoded by lplT [b2835].
- Sodium [periplasm] + Glycolate [periplasm] → Sodium [cytosol] + Glycolate [cytosol]. glycolate transport via sodium symport periplasm, encoded by actP [b4067].
- Phosphoenolpyruvate [cytosol] + D Mannitol [periplasm] → D Mannitol 1 phosphate [cytosol] + Pyruvate [cytosol]. mannitol transport via PEPPyr PTS periplasm, encoded by (mtlA [b3599] and ptsH [b2415]) and ptsI [b2416].
- ATP [cytosol] + phosphatidylethanolamine dioctadecanoyl n C180 [cytosol] + H2O [cytosol] → ADP [cytosol] + H [cytosol] + Phosphate [cytosol] + phosphatidylethanolamine dioctadecanoyl n C180 [periplasm]. phosphatidylethanolamine transport via ABC system n C180 periplasm, encoded by msbA [b0914].
- 2 Acyl sn glycero 3 phosphoglycerol n C161 [periplasm] → 2 Acyl sn glycero 3 phosphoglycerol n C161 [cytosol]. 2 Acyl sn glycero 3 phosphoglycerol n C161 transporter via facilitated diffusion periplasm, encoded by lplT [b2835].
- Uracil [periplasm] + H [periplasm] ⇌ Uracil [cytosol] + H [cytosol]. uracil transport in via proton symport reversible periplasm, encoded by rutG [b1006].
- Spermidine [periplasm] + ATP [cytosol] + H2O [cytosol] → ADP [cytosol] + H [cytosol] + Phosphate [cytosol] + Spermidine [cytosol]. spermidine transport via ABC system periplasm, encoded by (((potA [b1126] and potB [b1125]) and potC [b1124]) and potD [b1123]) or (((ydcS [b1440] and ydcT [b1441]) and ydcU [b1442]) and ydcV [b1443]).
- ATP [cytosol] + H2O [cytosol] + D Galactose [periplasm] → ADP [cytosol] + H [cytosol] + Phosphate [cytosol] + D Galactose [cytosol]. D galactose transport via ABC system periplasm, encoded by (mglA [b2149] and mglB [b2150]) and mglC [b2148].
- Taurine [periplasm] + ATP [cytosol] + H2O [cytosol] → ADP [cytosol] + H [cytosol] + Phosphate [cytosol] + Taurine [cytosol]. taurine transport via ABC system periplasm, encoded by (tauA [b0365] and tauB [b0366]) and tauC [b0367].
- Phenylacetaldehyde [periplasm] + H [periplasm] ⇌ Phenylacetaldehyde [cytosol] + H [cytosol]. phenylacetaldehyde reversible transport via proton symport periplasm, no gene assigned.
- 2 tetradec 7 enoyl sn glycerol 3 phosphate [periplasm] → 2 tetradec 7 enoyl sn glycerol 3 phosphate [cytosol]. 2 Acyl sn glycero 3 phosphatidate n C141 transporter via facilitated diffusion periplasm, encoded by lplT [b2835].
- 3 3 hydroxy phenyl propionate [periplasm] + H [periplasm] ⇌ H [cytosol] + 3 3 hydroxy phenyl propionate [cytosol]. 3 3 hydroxyphenyl propionate transport via proton symport reversible periplasm, encoded by mhpT [b0353].
- D Alanine [periplasm] + H [periplasm] → H [cytosol] + D Alanine [cytosol]. D alanine transport in via proton symport periplasm, encoded by cycA [b4208].
- L Histidine [periplasm] + H [periplasm] ⇌ H [cytosol] + L Histidine [cytosol]. L histidine reversible transport via proton symport periplasm, encoded by aroP [b0112].
- ATP [cytosol] + L Prolinylglycine [periplasm] + H2O [cytosol] → ADP [cytosol] + H [cytosol] + L Prolinylglycine [cytosol] + Phosphate [cytosol]. L Prolinylglycine Pro Gly transport via ABC system periplasm, encoded by (((dppA [b3544] and dppB [b3543]) and dppC [b3542]) and dppD [b3541]) and dppF [b3540].
- L Serine [periplasm] + H [periplasm] ⇌ H [cytosol] + L Serine [cytosol]. L serine reversible transport via proton symport periplasm, encoded by sdaC [b2796] or tdcC [b3116].
- H [periplasm] + D Serine [periplasm] → H [cytosol] + D Serine [cytosol]. D serine transport in via proton symport periplasm, encoded by cycA [b4208].
- Phosphoenolpyruvate [cytosol] + N Acetylmuramate [periplasm] → N acetylmuramate 6 phosphate [cytosol] + Pyruvate [cytosol]. N acetylmuramate transport via PEPPyr PTS periplasm, encoded by ((crr [b2417] and murP [b2429]) and ptsH [b2415]) and ptsI [b2416].
- ATP [cytosol] + Cys Gly [periplasm] + H2O [cytosol] → ADP [cytosol] + H [cytosol] + Cys Gly [cytosol] + Phosphate [cytosol]. L Cysteinylglycine Cys Gly transport via ABC system periplasm, encoded by (((dppA [b3544] and dppB [b3543]) and dppC [b3542]) and dppD [b3541]) and dppF [b3540].
- ATP [cytosol] + phosphatidylethanolamine didodecanoyl n C120 [cytosol] + H2O [cytosol] → ADP [cytosol] + H [cytosol] + Phosphate [cytosol] + phosphatidylethanolamine didodecanoyl n C120 [periplasm]. phosphatidylethanolamine transport via ABC system n C120 periplasm, encoded by msbA [b0914].
- Enterochelin [cytosol] + H [periplasm] → H [cytosol] + Enterochelin [periplasm]. enterochelin transport secretion, encoded by entS [b0591].
- 2 Acyl sn glycero 3 phosphoglycerol n C140 [periplasm] → 2 Acyl sn glycero 3 phosphoglycerol n C140 [cytosol]. 2 Acyl sn glycero 3 phosphoglycerol n C140 transporter via facilitated diffusion periplasm, encoded by lplT [b2835].
- L methionine R sulfoxide [periplasm] + ATP [cytosol] + H2O [cytosol] → ADP [cytosol] + H [cytosol] + L methionine R sulfoxide [cytosol] + Phosphate [cytosol]. L methionine R oxide transport via ABC system periplasm, no gene assigned.
- L Aspartate [periplasm] + ATP [cytosol] + H2O [cytosol] → ADP [cytosol] + H [cytosol] + Phosphate [cytosol] + L Aspartate [cytosol]. L aspartate transport via ABC system periplasm, encoded by ((gltI [b0655] and gltJ [b0654]) and gltK [b0653]) and gltL [b0652].
- sn Glycero 3 phosphocholine [periplasm] + ATP [cytosol] + H2O [cytosol] → ADP [cytosol] + H [cytosol] + sn Glycero 3 phosphocholine [cytosol] + Phosphate [cytosol]. sn glycerol 3 phosphocholine transport via ABC system periplasm, encoded by ((ugpA [b3452] and ugpB [b3453]) and ugpC [b3450]) and ugpE [b3451].
- Cytosine [periplasm] + H [periplasm] → H [cytosol] + Cytosine [cytosol]. cytosine transport in via proton symport periplasm, encoded by codB [b0336].
- D Galacturonate [periplasm] + H [periplasm] ⇌ H [cytosol] + D Galacturonate [cytosol]. D galacturonate transport via proton symport reversible periplasm, encoded by exuT [b3093].
- ATP [cytosol] + H2O [cytosol] + 1 2 didodecanoyl sn glycerol 3 phosphate [cytosol] → ADP [cytosol] + H [cytosol] + 1 2 didodecanoyl sn glycerol 3 phosphate [periplasm] + Phosphate [cytosol]. phosphatidate transport via ABC system n C120 periplasm, encoded by msbA [b0914].
- Deoxycytidine [periplasm] + H [periplasm] → H [cytosol] + Deoxycytidine [cytosol]. deoxycytidine transport in via proton symport periplasm, encoded by nupG [b2964] or nupC [b2393].
- D Mannose [periplasm] + Phosphoenolpyruvate [cytosol] → D Mannose 6 phosphate [cytosol] + Pyruvate [cytosol]. D mannose transport via PEPPyr PTS periplasm, encoded by (((manX [b1817] and manY [b1818]) and manZ [b1819]) and ptsH [b2415]) and ptsI [b2416].
- H [periplasm] + L Lyxose [periplasm] → L Lyxose [cytosol] + H [cytosol]. L Lyxose transport via proton symport periplasm, encoded by rhaT [b3907].
- 2 octadecanoyl sn glycerol 3 phosphate [periplasm] → 2 octadecanoyl sn glycerol 3 phosphate [cytosol]. 2 Acyl sn glycero 3 phosphatidate n C180 transporter via facilitated diffusion periplasm, encoded by lplT [b2835].
- 2 Phosphate [cytosol] + D Glucose 6 phosphate [periplasm] → 2 Phosphate [periplasm] + D Glucose 6 phosphate [cytosol]. Glucose 6 phosphate transport via phosphate antiport periplasm, encoded by uhpT [b3666].
- 5 Dehydro D gluconate [periplasm] + H [periplasm] ⇌ H [cytosol] + 5 Dehydro D gluconate [cytosol]. 5 Dehydro D gluconate transport via proton symport reversible periplasm, encoded by idnT [b4265].
- ATP [cytosol] + meso 2 6 Diaminoheptanedioate [periplasm] + H2O [cytosol] → ADP [cytosol] + H [cytosol] + Phosphate [cytosol] + meso 2 6 Diaminoheptanedioate [cytosol]. M diaminopimelic acid ABC transport periplasm, no gene assigned.
- H [periplasm] + D Galactonate [periplasm] → H [cytosol] + D Galactonate [cytosol]. D galactonate transport via proton symport periplasm, encoded by dgoT [b3691].
- Formaldehyde [periplasm] ⇌ Formaldehyde [cytosol]. formaldehyde transport via diffusion periplasm, spontaneous (no gene).
- ATP [cytosol] + Phosphatidylglycerol ditetradec 7 enoyl n C141 [cytosol] + H2O [cytosol] → ADP [cytosol] + H [cytosol] + Phosphate [cytosol] + Phosphatidylglycerol ditetradec 7 enoyl n C141 [periplasm]. phosphatidylglycerol transport via ABC system n C141 periplasm, encoded by msbA [b0914].
- Phosphoenolpyruvate [cytosol] + 2 alpha D Mannosyl D glycerate [periplasm] → 2 alpha D Mannosyl 6 phosphate D glycerate [cytosol] + Pyruvate [cytosol]. 2 O alpha mannosyl D glycerate transport via PEPPyr PTS periplasm, encoded by (mngA [b0731] and ptsH [b2415]) and ptsI [b2416].
- Guanosine [periplasm] + H [periplasm] → H [cytosol] + Guanosine [cytosol]. guanosine transport in via proton symport periplasm, encoded by nupG [b2964].
- D Glucosamine 6 phosphate [periplasm] + 2 Phosphate [cytosol] → 2 Phosphate [periplasm] + D Glucosamine 6 phosphate [cytosol]. D Glucosamine 6 phosphate transport via phosphate antiport periplasm, encoded by uhpT [b3666].
- H [periplasm] + L Tyrosine [periplasm] ⇌ H [cytosol] + L Tyrosine [cytosol]. L tyrosine reversible transport via proton symport periplasm, encoded by (tyrP [b1907] or aroP [b0112]) or pheP [b0576].
- ATP [cytosol] + H2O [cytosol] + Phosphatidylglycerol dihexadecanoyl n C160 [cytosol] → ADP [cytosol] + H [cytosol] + Phosphate [cytosol] + Phosphatidylglycerol dihexadecanoyl n C160 [periplasm]. phosphatidylglycerol transport via ABC system n C160 periplasm, encoded by msbA [b0914].
- L Aspartate [periplasm] + 3 H [periplasm] → 3 H [cytosol] + L Aspartate [cytosol]. L asparate transport via proton symport 3 H periplasm, encoded by dcuA [b4138] or dcuB [b4123].
- H [periplasm] + Cytidine [periplasm] ⇌ H [cytosol] + Cytidine [cytosol]. cytidine transport in via proton symport reversible periplasm, encoded by xapB [b2406].
- L Leucine [periplasm] + H [periplasm] ⇌ H [cytosol] + L Leucine [cytosol]. L leucine reversible transport via proton symport periplasm, encoded by brnQ [b0401].
- ATP [cytosol] + H2O [cytosol] + Thiamin [periplasm] → ADP [cytosol] + H [cytosol] + Phosphate [cytosol] + Thiamin [cytosol]. thiamine transport via ABC system periplasm, encoded by (thiB [b0068] and thiP [b0067]) and thiQ [b0066].
- Ethanolamine [periplasm] + H [periplasm] → H [cytosol] + Ethanolamine [cytosol]. ethanolamine transport in via proton symport, no gene assigned.
- ATP [cytosol] + H2O [cytosol] + phosphatidylethanolamine dihexadec 9enoyl n C161 [cytosol] → ADP [cytosol] + H [cytosol] + phosphatidylethanolamine dihexadec 9enoyl n C161 [periplasm] + Phosphate [cytosol]. phosphatidylethanolamine transport via ABC system n C161 periplasm, encoded by msbA [b0914].
- Inosine [periplasm] + H [periplasm] ⇌ H [cytosol] + Inosine [cytosol]. inosine transport in via proton symport reversible periplasm, encoded by xapB [b2406].
- 3 H [periplasm] + L Malate [periplasm] → 3 H [cytosol] + L Malate [cytosol]. Malate transport via proton symport 3 H periplasm, encoded by dcuB [b4123] or dcuA [b4138].
- Phosphoenolpyruvate [cytosol] + D Fructose [periplasm] → D Fructose 1 phosphate [cytosol] + Pyruvate [cytosol]. D fructose transport via PEPPyr PTS periplasm, encoded by ((fruA [b2167] and fruB [b2169]) and ptsH [b2415]) and ptsI [b2416].
- ATP [cytosol] + Phosphatidylglycerol dioctadecanoyl n C180 [cytosol] + H2O [cytosol] → ADP [cytosol] + H [cytosol] + Phosphate [cytosol] + Phosphatidylglycerol dioctadecanoyl n C180 [periplasm]. phosphatidylglycerol transport via ABC system n C180 periplasm, encoded by msbA [b0914].
- ATP [cytosol] + ethanesulfonate [periplasm] + H2O [cytosol] → ADP [cytosol] + ethanesulfonate [cytosol] + H [cytosol] + Phosphate [cytosol]. ethanesulfonate transport via ABC system periplasm, encoded by (ssuA [b0936] and ssuB [b0933]) and ssuC [b0934].
- 2 Acyl sn glycero 3 phosphoethanolamine n C140 [periplasm] → 2 Acyl sn glycero 3 phosphoethanolamine n C140 [cytosol]. 2 Acyl sn glycero 3 phosphoethanolamine n C140 transporter via facilitated diffusion periplasm, encoded by lplT [b2835].
- ATP [cytosol] + L Leucine [periplasm] + H2O [cytosol] → ADP [cytosol] + H [cytosol] + L Leucine [cytosol] + Phosphate [cytosol]. L leucine transport via ABC system periplasm, encoded by ((((livF [b3454] and livG [b3455]) and livH [b3457]) and livJ [b3460]) and livM [b3456]) or ((((livF [b3454] and livG [b3455]) and livH [b3457]) and livK [b3458]) and livM [b3456]).
- ATP [cytosol] + H2O [cytosol] + Maltohexaose [periplasm] → ADP [cytosol] + H [cytosol] + Maltohexaose [cytosol] + Phosphate [cytosol]. maltohexaose transport via ABC system periplasm, encoded by ((malE [b4034] and malF [b4033]) and malG [b4032]) and malK [b4035].
- H [periplasm] + Thymidine [periplasm] → H [cytosol] + Thymidine [cytosol]. thymidine transport in via proton symport periplasm, encoded by nupG [b2964] or nupC [b2393].
- H [periplasm] + Thymidine [periplasm] ⇌ H [cytosol] + Thymidine [cytosol]. thymidine transport in via proton symport reversible periplasm, encoded by xapB [b2406].
- D Glucarate [periplasm] + H [periplasm] ⇌ H [cytosol] + D Glucarate [cytosol]. D glucarate transport via proton symport reversible periplasm, encoded by garP [b3127] or gudP [b2789].
- psicoselysine [periplasm] + H [periplasm] → H [cytosol] + psicoselysine [cytosol]. psicoselysine transport via proton symport periplasm, encoded by frlA [b3370].
- 2 3 diaminopropionate [periplasm] + H [periplasm] → H [cytosol] + 2 3 diaminopropionate [cytosol]. 2 3 diaminopropionate transport in via proton symport, no gene assigned.
- Phosphoenolpyruvate [cytosol] + D Glucose [periplasm] → D Glucose 6 phosphate [cytosol] + Pyruvate [cytosol]. D glucose transport via PEPPyr PTS periplasm, encoded by ((((crr [b2417] and ptsG [b1101]) and ptsH [b2415]) and ptsI [b2416]) or ((((manX [b1817] and manY [b1818]) and manZ [b1819]) and ptsH [b2415]) and ptsI [b2416])) or (((crr [b2417] and malX [b1621]) and ptsH [b2415]) and ptsI [b2416]).
- 2 Acyl sn glycero 3 phosphoethanolamine n C181 [periplasm] → 2 Acyl sn glycero 3 phosphoethanolamine n C181 [cytosol]. 2 Acyl sn glycero 3 phosphoethanolamine n C181 transporter via facilitated diffusion periplasm, encoded by lplT [b2835].
- H [periplasm] + L Rhamnose [periplasm] → H [cytosol] + L Rhamnose [cytosol]. L rhamnose transport via proton symport periplasm, encoded by rhaT [b3907].
- H2 [periplasm] ⇌ H2 [cytosol]. hydrogen transport diffusion periplasm, spontaneous (no gene).
- ATP [cytosol] + 1 2 ditetradecanoyl sn glycerol 3 phosphate [cytosol] + H2O [cytosol] → ADP [cytosol] + H [cytosol] + Phosphate [cytosol] + 1 2 ditetradecanoyl sn glycerol 3 phosphate [periplasm]. phosphatidate transport via ABC system n C140 periplasm, encoded by msbA [b0914].
- ATP [cytosol] + Maltotriose [periplasm] + H2O [cytosol] → ADP [cytosol] + H [cytosol] + Phosphate [cytosol] + Maltotriose [cytosol]. Maltotriose transport via ABC system periplasm, encoded by ((malE [b4034] and malF [b4033]) and malG [b4032]) and malK [b4035].
- ATP [cytosol] + H2O [cytosol] + Isethionic acid [periplasm] → ADP [cytosol] + H [cytosol] + Isethionic acid [cytosol] + Phosphate [cytosol]. isethionate transport via ABC system periplasm, encoded by ((tauA [b0365] and tauB [b0366]) and tauC [b0367]) or ((ssuA [b0936] and ssuB [b0933]) and ssuC [b0934]).
- L Carnitine [periplasm] + H [periplasm] ⇌ H [cytosol] + L Carnitine [cytosol]. L carnitine outward transport H antiport, encoded by proP [b4111].
- 2 Acyl sn glycero 3 phosphoglycerol n C141 [periplasm] → 2 Acyl sn glycero 3 phosphoglycerol n C141 [cytosol]. 2 Acyl sn glycero 3 phosphoglycerol n C141 transporter via facilitated diffusion periplasm, encoded by lplT [b2835].
- 1 2 Diacyl sn glycerol didodecanoyl n C120 [periplasm] → 1 2 Diacyl sn glycerol didodecanoyl n C120 [cytosol]. 1 2 diacylglycerol transport via flipping periplasm to cytoplasm n C120, no gene assigned.
- H [periplasm] + D Lactate [periplasm] ⇌ H [cytosol] + D Lactate [cytosol]. D lactate transport via proton symport periplasm, encoded by lldP [b3603] or glcA [b2975].
- R Propane 1 2 diol [periplasm] ⇌ R Propane 1 2 diol [cytosol]. R Propane 1 2 diol facilitated transport periplasm, no gene assigned.
- Guanine [periplasm] ⇌ Guanine [cytosol]. Guanine transport via diffusion periplasm, no gene assigned.
- Deoxyguanosine [periplasm] + H [periplasm] → H [cytosol] + Deoxyguanosine [cytosol]. deoxyguanosine transport in via proton symport periplasm, encoded by nupG [b2964].
- 2 octadec 11 enoyl sn glycerol 3 phosphate [periplasm] → 2 octadec 11 enoyl sn glycerol 3 phosphate [cytosol]. 2 Acyl sn glycero 3 phosphatidate n C181 transporter via facilitated diffusion periplasm, encoded by lplT [b2835].
- H [periplasm] + L Asparagine [periplasm] ⇌ L Asparagine [cytosol] + H [cytosol]. L asparagine reversible transport via proton symport periplasm, encoded by ansP [b1453].
- L Proline [periplasm] + H [periplasm] ⇌ H [cytosol] + L Proline [cytosol]. L proline reversible transport via proton symport periplasm, encoded by proP [b4111].
- Choline [periplasm] + H [periplasm] → H [cytosol] + Choline [cytosol]. choline transport via proton symport periplasm, encoded by betT [b0314] or yeaV [b1801].
- ATP [cytosol] + D Xylose [periplasm] + H2O [cytosol] → ADP [cytosol] + H [cytosol] + D Xylose [cytosol] + Phosphate [cytosol]. D xylose transport via ABC system periplasm, encoded by (xylF [b3566] and xylG [b3567]) and xylH [b3568].
- H [periplasm] + L Homoserine [cytosol] → H [cytosol] + L Homoserine [periplasm]. L homoserineserine efflux via proton symport, encoded by rhtA [b0813] or rhtB [b3824].
- Dihydroxyacetone [periplasm] ⇌ Dihydroxyacetone [cytosol]. Dihydroxyacetone transport via facilitated diffusion periplasm, no gene assigned.

Subsystem: Transport  Inner Membrane